S100_minglc_871_04-11-2021 (andreas-wagner-uzh/community-assembly-2022): Phenylalanine metabolism
Organism: an organism or community that the file does not name
10 reactions.
The model file names no subsystems; reactions are grouped by the subsystem or pathway that their identifiers have in BiGG, VMH, KEGG or MetaCyc, so a group may be only a fragment of its pathway.

1. L-Phenylalanine ammonia-lyase
   L-Phenylalanine => NH3 + cinnm  (cytosol)

2. Phenylpropanoate:NAD+ delta2-oxidoreductase
   NADH + H+ + cinnm => NAD + Phenylpropanoate  (cytosol)

3. 3-phenylpropanoate,NADH:oxygen oxidoreductase (2,3-hydroxylating)
   NADH + O2 + H+ + Phenylpropanoate => NAD + cis-3-(3-carboxyethyl)-3,5-cyclohexadiene-1,2-diol  (cytosol)

4. 2-phenylacetamide amidohydrolase
   H2O + 2-Phenylacetamide => NH3 + pac  (cytosol)

5. rxn03783
   NADH + O2 + H+ + pac => H2O + NAD + 2-Hydroxyphenylacetate  (cytosol)

6. Aldehyde:NADP+ oxidoreductase
   H2O + NADP + pacald <=> NADPH + H+ + pac  (cytosol)

7. L-Phenylalanine,tetrahydrobiopterin:oxygen oxidoreductase
   O2 + L-Phenylalanine + Tetrahydrobiopterin => H2O + L-Tyrosine + Dihydrobiopterin  (cytosol)

8. L-Phenylalanine racemase (ATP-hydrolysing)
   H2O + ATP + L-Phenylalanine <=> PPi + AMP + D-Phenylalanine  (cytosol)

9. L-phenylalanine:NAD+ oxidoreductase (deaminating)
   H2O + NAD + L-Phenylalanine <=> NADH + NH3 + H+ + phpyr  (cytosol)

10. Phenylpyruvate:oxygen oxidoreductase (hydroxylating,decarboxylating)
   O2 + phpyr => CO2 + 2-Hydroxyphenylacetate  (cytosol)